A KEGG organism pathway
Organism: Francisella tularensis subsp. tularensis FSC198 (Prokaryotes > Bacteria > other Gammaproteobacteria > Francisella)
Genes are placed on KEGG's reference pathway by orthology. The organism may not use every step.

## Reaction sequence 1
(1) Phosphoenolpyruvate + D-Erythrose 4-phosphate => 2-Dehydro-3-deoxy-D-arabino-heptonate 7-phosphate. Phosphoenolpyruvate + D-Erythrose 4-phosphate + H2O <=> 2-Dehydro-3-deoxy-D-arabino-heptonate 7-phosphate + Orthophosphate (R01826, EC 2.5.1.54). Catalysed by 3-deoxy-7-phosphoheptulonate synthase: aroG (FTF0963c).
(2) 2-Dehydro-3-deoxy-D-arabino-heptonate 7-phosphate => 3-Dehydroquinate. 2-Dehydro-3-deoxy-D-arabino-heptonate 7-phosphate <=> 3-Dehydroquinate + Orthophosphate (R03083, EC 4.2.3.4). Catalysed by 3-dehydroquinate synthase: aroB (FTF1154c).
(3) 3-Dehydroquinate => 3-Dehydroshikimate. 3-Dehydroquinate <=> 3-Dehydroshikimate + H2O (R03084, EC 4.2.1.10). Catalysed by 3-dehydroquinate dehydratase II: aroD (FTF0471).
(4) 3-Dehydroshikimate => Shikimate. Shikimate + NADP+ <=> 3-Dehydroshikimate + NADPH + H+ (R02413, EC 1.1.1.25). Catalysed by shikimate dehydrogenase: aroE1 (FTF0238).
(5) Shikimate => Shikimate 3-phosphate. ATP + Shikimate <=> ADP + Shikimate 3-phosphate (R02412, EC 2.7.1.71). Catalysed by shikimate kinase: aroK (FTF1155c).
(6) Shikimate 3-phosphate => 5-O-(1-Carboxyvinyl)-3-phosphoshikimate. Phosphoenolpyruvate + Shikimate 3-phosphate <=> Orthophosphate + 5-O-(1-Carboxyvinyl)-3-phosphoshikimate (R03460, EC 2.5.1.19). Catalysed by 3-phosphoshikimate 1-carboxyvinyltransferase: aroA (FTF0588).
(7) 5-O-(1-Carboxyvinyl)-3-phosphoshikimate => Chorismate. 5-O-(1-Carboxyvinyl)-3-phosphoshikimate <=> Chorismate + Orthophosphate (R01714, EC 4.2.3.5). Catalysed by chorismate synthase: aroC (FTF0876c).

## Reaction sequence 2
(1) Glycerone phosphate <=> D-Glyceraldehyde 3-phosphate. D-Glyceraldehyde 3-phosphate <=> Glycerone phosphate (R01015, EC 5.3.1.1). Catalysed by triosephosphate isomerase (TIM): tpiA (FTF0080).
(2) D-Glyceraldehyde 3-phosphate <=> 3-Phospho-D-glyceroyl phosphate. D-Glyceraldehyde 3-phosphate + Orthophosphate + NAD+ <=> 3-Phospho-D-glyceroyl phosphate + NADH + H+ (R01061, EC 1.2.1.12). Catalysed by glyceraldehyde 3-phosphate dehydrogenase (phosphorylating): gapA (FTF1368c).
(3) 3-Phospho-D-glyceroyl phosphate <=> 3-Phospho-D-glycerate. ATP + 3-Phospho-D-glycerate <=> ADP + 3-Phospho-D-glyceroyl phosphate (R01512, EC 2.7.2.3). Catalysed by phosphoglycerate kinase: pgk (FTF1367c).
(4) 3-Phospho-D-glycerate <=> 2-Phospho-D-glycerate. 2-Phospho-D-glycerate <=> 3-Phospho-D-glycerate (R01518, EC 5.4.2.12). Catalysed by 2,3-bisphosphoglycerate-independent phosphoglycerate mutase: gpmI (FTF1329).
(5) 2-Phospho-D-glycerate <=> Phosphoenolpyruvate. 2-Phospho-D-glycerate <=> Phosphoenolpyruvate + H2O (R00658, EC 4.2.1.11). Catalysed by enolase 1/2/3: eno (FTF0709).
(6) Phosphoenolpyruvate => Pyruvate. ATP + Pyruvate <=> ADP + Phosphoenolpyruvate (R00200, EC 2.7.1.40). Catalysed by pyruvate kinase: pyk (FTF1366c).

## Reaction sequence 3
(1) D-Fructose 6-phosphate + D-Glyceraldehyde 3-phosphate <=> D-Erythrose 4-phosphate + D-Xylulose 5-phosphate (R01067, EC 2.2.1.1). Catalysed by transketolase: tktA (FTF1369c).
(2) D-Erythrose 4-phosphate + D-Fructose 6-phosphate <=> Sedoheptulose 7-phosphate + D-Glyceraldehyde 3-phosphate. Sedoheptulose 7-phosphate + D-Glyceraldehyde 3-phosphate <=> D-Erythrose 4-phosphate + D-Fructose 6-phosphate (R08575, EC 2.2.1.2). Catalysed by transaldolase: talA (FTF1093c).
(3) Sedoheptulose 7-phosphate + D-Glyceraldehyde 3-phosphate <=> D-Ribose 5-phosphate + D-Xylulose 5-phosphate (R01641, EC 2.2.1.1). Catalysed by transketolase: tktA.
(4) D-Xylulose 5-phosphate <=> D-Ribulose 5-phosphate. D-Ribulose 5-phosphate <=> D-Xylulose 5-phosphate (R01529, EC 5.1.3.1). Catalysed by ribulose-phosphate 3-epimerase: rpe (FTF0789).
(5) D-Ribulose 5-phosphate <=> D-Ribose 5-phosphate. D-Ribose 5-phosphate <=> D-Ribulose 5-phosphate (R01056, EC 5.3.1.6). Catalysed by ribose 5-phosphate isomerase A: rpiA (FTF1208).

## Reaction sequence 4
(1) 3-Phospho-D-glycerate <=> 3-Phosphonooxypyruvate. 3-Phospho-D-glycerate + NAD+ <=> 3-Phosphonooxypyruvate + NADH + H+ (R01513, EC 1.1.1.95). Catalysed by D-3-phosphoglycerate dehydrogenase / 2-oxoglutarate reductase: serA (FTF1230).
(2) 3-Phosphonooxypyruvate <=> O-Phospho-L-serine. O-Phospho-L-serine + 2-Oxoglutarate <=> 3-Phosphonooxypyruvate + L-Glutamate (R04173, EC 2.6.1.52). Catalysed by phosphoserine aminotransferase: serC (FTF0560c).
(3) O-Phospho-L-serine => L-Serine. O-Phospho-L-serine + H2O <=> L-Serine + Orthophosphate (R00582, EC 3.1.3.3). Catalysed by phosphoserine phosphatase: FTF0568.

## Reaction sequence 5
(1) Oxaloacetate + Acetyl-CoA => Citrate. Citrate + CoA <=> Acetyl-CoA + H2O + Oxaloacetate (R00351, EC 2.3.3.1). Catalysed by citrate synthase: gltA (FTF0071c).
(2) Citrate => Isocitrate. Citrate <=> cis-Aconitate + H2O (R01325, EC 4.2.1.3). Catalysed by aconitate hydratase: acnA (FTF0087). Then: Isocitrate <=> cis-Aconitate + H2O (R01900, EC 4.2.1.3). Catalysed by aconitate hydratase: acnA. Alternatively: Citrate <=> Isocitrate (R01324, EC 4.2.1.3). Catalysed by aconitate hydratase: acnA.
(3) Isocitrate => 2-Oxoglutarate. Isocitrate + NADP+ <=> Oxalosuccinate + NADPH + H+ (R01899, EC 1.1.1.42). Catalysed by isocitrate dehydrogenase: idh (FTF1526c). Then: Oxalosuccinate <=> 2-Oxoglutarate + CO2 (R00268, EC 1.1.1.42). Catalysed by isocitrate dehydrogenase: idh. Alternatively: Isocitrate + NADP+ <=> 2-Oxoglutarate + CO2 + NADPH + H+ (R00267, EC 1.1.1.42). Catalysed by isocitrate dehydrogenase: idh.

## Reaction sequence 6 (genes listed for only part of it)
(1) Pyruvate => (S)-2-Acetolactate. (S)-2-Acetolactate + CO2 <=> 2 Pyruvate (R00226, EC 2.2.1.6). Catalysed by acetolactate synthase I/III small subunit: ilvH (FTF0642).
(2) (S)-2-Acetolactate => 3-Hydroxy-3-methyl-2-oxobutanoic acid. Reaction R05071. No gene is listed for this step.
(3) 3-Hydroxy-3-methyl-2-oxobutanoic acid => (R)-2,3-Dihydroxy-3-methylbutanoate. Reaction R04440. No gene is listed for this step.
(4) (R)-2,3-Dihydroxy-3-methylbutanoate => 3-Methyl-2-oxobutanoic acid. (R)-2,3-Dihydroxy-3-methylbutanoate <=> 3-Methyl-2-oxobutanoic acid + H2O (R04441, EC 4.2.1.9). Catalysed by dihydroxy-acid dehydratase: ilvD (FTF0640).
(5) 3-Methyl-2-oxobutanoic acid <=> L-Valine. L-Valine + 2-Oxoglutarate <=> 3-Methyl-2-oxobutanoic acid + L-Glutamate (R01214, EC 2.6.1.42). Catalysed by branched-chain amino acid aminotransferase: ilvE (FTF0251).
(6) New starting compound: 2-Oxobutanoate => (S)-2-Aceto-2-hydroxybutanoate. Pyruvate + 2-Oxobutanoate <=> (S)-2-Aceto-2-hydroxybutanoate + CO2 (R08648, EC 2.2.1.6). Catalysed by acetolactate synthase I/III small subunit: ilvH.
(7) (S)-2-Aceto-2-hydroxybutanoate => (R)-3-Hydroxy-3-methyl-2-oxopentanoate. Reaction R05069. No gene is listed for this step.
(8) (R)-3-Hydroxy-3-methyl-2-oxopentanoate => (R)-2,3-Dihydroxy-3-methylpentanoate. Reaction R05068. No gene is listed for this step.
(9) (R)-2,3-Dihydroxy-3-methylpentanoate => (S)-3-Methyl-2-oxopentanoic acid. (R)-2,3-Dihydroxy-3-methylpentanoate <=> (S)-3-Methyl-2-oxopentanoic acid + H2O (R05070, EC 4.2.1.9). Catalysed by dihydroxy-acid dehydratase: ilvD.
(10) (S)-3-Methyl-2-oxopentanoic acid <=> L-Isoleucine. L-Isoleucine + 2-Oxoglutarate <=> (S)-3-Methyl-2-oxopentanoic acid + L-Glutamate (R02199, EC 2.6.1.42). Catalysed by branched-chain amino acid aminotransferase: ilvE.

## Reaction sequence 7 (genes listed for only part of it)
(1) Chorismate => Anthranilate. Chorismate + Ammonia <=> Anthranilate + Pyruvate + H2O (R00985, EC 4.1.3.27). Catalysed by anthranilate synthase component I: trpE (FTF1802c); anthranilate synthase component II: trpG1 (FTF0946). Alternatively: Chorismate + L-Glutamine <=> Anthranilate + Pyruvate + L-Glutamate (R00986, EC 4.1.3.27). Catalysed by anthranilate synthase component I: trpE; anthranilate synthase component II: trpG1.
(2) Anthranilate => N-(5-Phospho-D-ribosyl)anthranilate. Reaction R01073. No gene is listed for this step.
(3) N-(5-Phospho-D-ribosyl)anthranilate <=> 1-(2-Carboxyphenylamino)-1-deoxy-D-ribulose 5-phosphate (R03509, EC 5.3.1.24). Catalysed by indole-3-glycerol phosphate synthase / phosphoribosylanthranilate isomerase: trpC (FTF1795c).
(4) 1-(2-Carboxyphenylamino)-1-deoxy-D-ribulose 5-phosphate => Indoleglycerol phosphate. 1-(2-Carboxyphenylamino)-1-deoxy-D-ribulose 5-phosphate <=> Indoleglycerol phosphate + CO2 + H2O (R03508, EC 4.1.1.48). Catalysed by indole-3-glycerol phosphate synthase / phosphoribosylanthranilate isomerase: trpC.
(5) Indoleglycerol phosphate => L-Tryptophan. L-Serine + Indoleglycerol phosphate <=> L-Tryptophan + D-Glyceraldehyde 3-phosphate + H2O (R02722, EC 4.2.1.20). Catalysed by tryptophan synthase alpha chain: trpA (FTF1772c); tryptophan synthase beta chain: trpB (FTF1773c).

## Reaction sequence 8
(1) Chorismate <=> Prephenate (R01715, EC 5.4.99.5). Catalysed by chorismate mutase: aroQ (FTF0834).
(2) Prephenate => Phenylpyruvate. Prephenate <=> Phenylpyruvate + H2O + CO2 (R01373, EC 4.2.1.51). Catalysed by prephenate dehydratase: pheA (FTF0575).
(3) Phenylpyruvate => L-Phenylalanine. L-Phenylalanine + 2-Oxoglutarate <=> Phenylpyruvate + L-Glutamate (R00694, EC 2.6.1.1). Catalysed by aspartate aminotransferase: aspC1 (FTF0884c), aspC2 (FTF1165c).

## Further reactions
4-Phospho-L-aspartate => L-Aspartate 4-semialdehyde. L-Aspartate 4-semialdehyde + Orthophosphate + NADP+ <=> 4-Phospho-L-aspartate + NADPH + H+ (R02291, EC 1.2.1.11). Catalysed by aspartate-semialdehyde dehydrogenase: asd (FTF0425c).
meso-2,6-Diaminoheptanedioate => L-Lysine. meso-2,6-Diaminoheptanedioate <=> L-Lysine + CO2 (R00451, EC 4.1.1.20). Catalysed by diaminopimelate decarboxylase: lysA1 (FTF0027c).
L-Methionine => S-Adenosyl-L-methionine. Orthophosphate + Diphosphate + S-Adenosyl-L-methionine <=> ATP + L-Methionine + H2O (R00177, EC 2.5.1.6). Catalysed by S-adenosylmethionine synthetase: metK (FTF0149c).
O-Phospho-L-homoserine => L-Threonine. O-Phospho-L-homoserine + H2O <=> L-Threonine + Orthophosphate (R01466, EC 4.2.3.1). Catalysed by threonine synthase: thrC1 (FTF0428).
D-Fructose 1,6-bisphosphate <=> D-Glyceraldehyde 3-phosphate. D-Fructose 1,6-bisphosphate <=> Glycerone phosphate + D-Glyceraldehyde 3-phosphate (R01068, EC 4.1.2.13). Catalysed by fructose-bisphosphate aldolase, class II: fbaB (FTF1365c).
(S)-1-Pyrroline-5-carboxylate => L-Proline. L-Proline + NADP+ <=> (S)-1-Pyrroline-5-carboxylate + NADPH + H+ (R01251, EC 1.5.1.2). Catalysed by pyrroline-5-carboxylate reductase: proC (FTF1559c).
3-(4-Hydroxyphenyl)pyruvate => L-Tyrosine. L-Tyrosine + 2-Oxoglutarate <=> 3-(4-Hydroxyphenyl)pyruvate + L-Glutamate (R00734, EC 2.6.1.1). Catalysed by aspartate aminotransferase: aspC1, aspC2.
L-Arogenate => L-Phenylalanine. L-Arogenate <=> L-Phenylalanine + H2O + CO2 (R00691, EC 4.2.1.51). Catalysed by prephenate dehydratase: pheA.
D-Ribose 5-phosphate => 5-Phospho-alpha-D-ribose 1-diphosphate. ATP + D-Ribose 5-phosphate <=> AMP + 5-Phospho-alpha-D-ribose 1-diphosphate (R01049, EC 2.7.6.1). Catalysed by ribose-phosphate pyrophosphokinase: prsA (FTF0674).
3-Methyl-2-oxobutanoic acid => alpha-Isopropylmalate. alpha-Isopropylmalate + CoA <=> Acetyl-CoA + 3-Methyl-2-oxobutanoic acid + H2O (R01213, EC 2.3.3.13). Catalysed by 2-isopropylmalate synthase: leuA (FTF0252).
L-Aspartate <=> Oxaloacetate. L-Aspartate + 2-Oxoglutarate <=> Oxaloacetate + L-Glutamate (R00355, EC 2.6.1.1). Catalysed by aspartate aminotransferase: aspC1, aspC2.
L-Aspartate => L-Asparagine. ATP + L-Aspartate + L-Glutamine + H2O <=> AMP + Diphosphate + L-Asparagine + L-Glutamate (R00578, EC 6.3.5.4). Catalysed by asparagine synthase (glutamine-hydrolysing): wbtH (FTF1456c).
L-Glutamate => L-Glutamine. ATP + L-Glutamate + Ammonia <=> ADP + Orthophosphate + L-Glutamine (R00253, EC 6.3.1.2). Catalysed by glutamine synthetase: glnA (FTF0196c).
Glycine <=> L-Serine. 5,10-Methylenetetrahydrofolate + Glycine + H2O <=> Tetrahydrofolate + L-Serine (R00945, EC 2.1.2.1). Catalysed by glycine hydroxymethyltransferase: glyA (FTF1241).
L-Serine => Pyruvate. L-Serine <=> Pyruvate + Ammonia (R00220, EC 4.3.1.17). Catalysed by L-serine dehydratase: sdaA (FTF0577).
(S)-1-Pyrroline-5-carboxylate => L-Proline. L-Proline + NAD+ <=> (S)-1-Pyrroline-5-carboxylate + NADH + H+ (R01248, EC 1.5.1.2). Catalysed by pyrroline-5-carboxylate reductase: proC.
L-Leucine <=> 4-Methyl-2-oxopentanoate. L-Leucine + 2-Oxoglutarate <=> 4-Methyl-2-oxopentanoate + L-Glutamate (R01090, EC 2.6.1.42). Catalysed by branched-chain amino acid aminotransferase: ilvE.

The pathway described above: Biosynthesis of amino acids - Francisella tularensis subsp. tularensis FSC198
KEGG pathway ftf01230
Class: Pathway map

## Modules complete in this genome
Serine biosynthesis, glycerate-3P => serine (M00020)
Shikimate pathway, phosphoenolpyruvate + erythrose-4P => chorismate (M00022)
Citrate cycle, first carbon oxidation, oxaloacetate => 2-oxoglutarate (M00010)
Glycolysis, core module involving three-carbon compounds (M00002)
PRPP biosynthesis, ribose-5P => PRPP (M00005)
Pentose phosphate pathway, non-oxidative phase, fructose-6P => ribose-5P (M00007)
